Model Exported from COBRA Toolbox (emilpaulitz/PCM): MetaCyc:glyoxylate cycle
Organism: Arabidopsis thaliana
3 reactions and 14 genes.

- NAD+ + Malate <=> NADH + Oxaloacetate + H+, proton in the chloroplast. (S)-malate:NAD+ oxidoreductase (EC 1.1.1.37), encoded by MDH or lcl_NC_003074.8_prot_NP_190336.1_6484.
- H2O, water + [FA0705] CoA 2:0 [Acetyl coenzyme A] + Oxaloacetate => CoA + H+, proton + Citrate in the chloroplast. acetyl-CoA:oxaloacetate C-acetyltransferase (thioester-hydrolysing) (EC 2.3.3.1, 2.3.3.3, 2.3.3.5, 2.3.3.16), encoded by lcl_NC_003071.7_prot_NP_001324514.1_6856 or lcl_NC_003071.7_prot_NP_001324515.1_6858 or lcl_NC_003071.7_prot_NP_566016.1_6859 or lcl_NC_003071.7_prot_NP_850415.1_6857 or lcl_NC_003074.8_prot_NP_001327512.1_8822 or lcl_NC_003074.8_prot_NP_001327513.1_8820 or lcl_NC_003074.8_prot_NP_191569.2_8821.
- Citrate <=> H2O, water + cis-Aconitate in the chloroplast. citrate hydro-lyase (cis-aconitate-forming) (EC 4.2.1.3), encoded by ACO3 or lcl_NC_003071.7_prot_NP_178634.2_811 or lcl_NC_003075.7_prot_NP_001119125.1_6659 or lcl_NC_003075.7_prot_NP_195308.1_6658 or lcl_NC_003075.7_prot_NP_567763.2_4873.